Cardiolipin Biosynthesis CL(10:0/15:0/16:0/i-18:0) (SMP0177844)

Organism: Homo sapiens
Category: Metabolite Pathway / Metabolic

Description
Cardiolipin (CL) is an important component of the inner mitochondrial membrane where it constitutes about 20% of the total lipid composition. It is essential for the optimal function of numerous enzymes that are involved in mitochondrial energy metabolism (Wikipedia). Cardiolipin biosynthesis occurs mainly in the mitochondria, but there also exists an alternative synthesis route for CDP-diacylglycerol that takes place in the endoplasmic reticulum. This second route may supplement this pathway. All membrane-localized enzymes are coloured dark green in the image. First, dihydroxyacetone phosphate (or glycerone phosphate) from glycolysis is used by the cytosolic enzyme glycerol-3-phosphate dehydrogenase [NAD(+)] to synthesize sn-glycerol 3-phosphate. Second, the mitochondrial outer membrane enzyme glycerol-3-phosphate acyltransferase esterifies an acyl-group to the sn-1 position of sn-glycerol 3-phosphate to form 1-acyl-sn-glycerol 3-phosphate (lysophosphatidic acid or LPA). Third, the enzyme 1-acyl-sn-glycerol-3-phosphate acyltransferase converts LPA into phosphatidic acid (PA or 1,2-diacyl-sn-glycerol 3-phosphate) by esterifying an acyl-group to the sn-2 position of the glycerol backbone. PA is then transferred to the inner mitochondrial membrane to continue cardiolipin synthesis. Fourth, magnesium-dependent phosphatidate cytidylyltransferase catalyzes the conversion of PA into CDP-diacylglycerol. Fifth, CDP-diacylglycerol--glycerol-3-phosphate 3-phosphatidyltransferase synthesizes phosphatidylglycerophosphate (PGP). Sixth, phosphatidylglycerophosphatase and protein-tyrosine phosphatase dephosphorylates PGP to form phosphatidylglycerol (PG). Last, cardiolipin synthase catalyzes the synthesis of cardiolipin by transferring a phosphatidyl group from a second CDP-diacylglycerol to PG. It requires a divalent metal cation cofactor.

Proteins
Glycerol-3-phosphate dehydrogenase [NAD(+)], cytoplasmic (GPD1, P21695); 1-Acyl-sn-glycerol-3-phosphate acyltransferase epsilon (AGPAT5, Q9NUQ2); Phosphatidate cytidylyltransferase 2 (CDS2, O95674); CDP-diacylglycerol--glycerol-3-phosphate 3-phosphatidyltransferase, mitochondrial (PGS1, Q32NB8); Phosphatidylglycerophosphatase and protein-tyrosine phosphatase 1 (PTPMT1, Q8WUK0); Cardiolipin synthase (CRLS1, Q9UJA2); Glycerol-3-phosphate acyltransferase

Genes in the diagram
GPAM

Metabolites
CDP-DG(10:0/15:0); Coenzyme A; Cytidine monophosphate; Cytidine triphosphate; Decanoyl-CoA; Dihydroxyacetone phosphate; Glycerol 3-phosphate; Hydrogen Ion; LysoPA(10:0/0:0); NAD; NADH; PA(10:0/15:0); Pentadecanoyl-CoA; PG(16:0/16:0); PGP(10:0/15:0); Phosphate; Pyrophosphate; Water

Reactions among these elements
1. Dihydroxyacetone phosphate + NADH => Glycerol 3-phosphate + NAD; catalyst: Glycerol-3-phosphate dehydrogenase [NAD(+)], cytoplasmic (GPD1)
2. Decanoyl-CoA + Glycerol 3-phosphate => Coenzyme A + LysoPA(10:0/0:0); catalyst: Glycerol-3-phosphate acyltransferase (GPAM), glycerol-3-phosphate acyltransferase
3. LysoPA(10:0/0:0) + Pentadecanoyl-CoA => Coenzyme A + PA(10:0/15:0); catalyst: 1-Acyl-sn-glycerol-3-phosphate acyltransferase epsilon

References
PMID 16678169, PMID 21173190, PMID 22409430, PMID 16460752, PMID 24549054, PMID 7772607, PMID 14702039, PMID 17974005